One subsystem of Luo2022 - iLJ1162-genome-scale metabolic network Shewanella oneidensis MR-1 (matthew169169/aivc), a genome-scale metabolic model of Shewanella oneidensis MR-1: 9 reactions and 14 genes.
The model file names no subsystems; reactions are grouped by the subsystem or pathway that their identifiers have in BiGG, VMH, KEGG or MetaCyc, so a group may be only a fragment of its pathway.

1. thiosulfate:cyanide sulfurtranserase, EC 2.8.1.1
   HCN + H2S2O3 => H+ + Sulfite + Thiocyanate  (cytosol)
   Genes: SO_4672 or SO_1261

2. hydrogen-sulfide:NADP+ oxidoreductase, EC 1.8.1.2
   3 H2O + 3 NADP + H2S <=> 3 NADPH + 3 H+ + Sulfite  (cytosol)
   Genes: SO_3737 and SO_3738

3. Sulfite:ferricytochrome-c oxidoreductase, EC 1.8.2.1
   H2O + Sulfite + 2 Cytochrome c3+ => Sulfate + 3 H+ + 2 Cytochrome c2+  (cytosol)
   Genes: SO_0714 and SO_0715 and SO_0716 and SO_0717

4. aldehyde dehydrogenase (aminoacetaldehyde, NAD)
   H2O + NAD + Aminoacetaldehyde => NADH + Glycine + 2 H+  (cytosol)
   Genes: SO_4480 or SO_3683

5. adenosine 3 5 bisphosphate sulfite oxidized thioredoxin oxidoreductase 3 phosphoadenosine 5 phosphosulfate forming, EC 1.8.4.8
   3-phosphoadenylylsulfate + trdrd => Adenosine 3-5-bisphosphate + H+ + Sulfite + trdox  (cytosol)
   Genes: SO_3736

6. Metanesulfonate reductase (NADPH2), EC 1.8.2.2
   3 H2O + 3 NADP + MTTL <=> 3 NADPH + 4 H+ + methanesulfonate  (cytosol)
   Genes: SO_4047

7. L-Homocysteine hydrogen-sulfide-lyase (deaminating), EC 4.4.1.2
   H2O + Homocysteine => NH3 + H+ + 2-Oxobutyrate + H2S  (cytosol)
   Genes: SO_1812

8. 3'-Phospho-5'-adenylyl sulfate 3'-phosphohydrolase, EC 3.1.3.7
   H2O + 3-phosphoadenylylsulfate => Phosphate + APS  (cytosol)
   Genes: SO_1655

9. AMP sulfite thioredoxin disulfide oxidoreductaseadenosine 5 phosphosulfate forming, EC 1.8.4.10
   APS + trdrd => AMP + H+ + Sulfite + trdox  (cytosol)
   Genes: SO_3736 and unknown gene

Genes: SO_3736, SO_4672, SO_1261, SO_4480, SO_3683, SO_3737, SO_3738, SO_4047, SO_1812, SO_1655, SO_0714, SO_0715, SO_0716, SO_0717

Subsystem: Sulfur metabolism